Model Exported from COBRA Toolbox (emilpaulitz/PCM): photorespiration
Organism: an organism or community that the file does not name
13 reactions and 8 genes.

- O2, oxygen + Ribulose 1,5-bisphosphate + 3 rubisco carboxylation/oxygenation constraint -> 2 H+, proton + 3-Phosphoglycerate + 2-Phosphoglycolate in the chloroplast. RuBisCO (EC 4.1.1.39), encoded by ATJea_1G59840 and AtCg00490. KEGG R03140.
- NADH + Oxaloacetate + H+, proton -> Malate + NAD+ in the chloroplast. (S)-malate:NAD+ oxidoreductase (reversible) (EC 1.1.1.37), encoded by ATJea_3G43270.
- Malate + NAD+ -> NADH + Oxaloacetate + H+, proton in the chloroplast. (S)-malate:NAD+ oxidoreductase (EC 1.1.1.37), encoded by ATJea_3G43270.
- H2O, water + 2-Phosphoglycolate -> Orthophosphate + Glycolate in the chloroplast. 2-phosphoglycolate phosphohydrolase (EC 3.1.3.18), encoded by ATJea_5G36690.
- Glycolate [chloroplast] -> Glycolate [cytosol] + photorespiration exchange constraint [chloroplast]. glycolate transporter, no gene assigned.
- Glycolate [cytosol] + photorespiration exchange constraint [chloroplast] -> Glycolate [chloroplast]. glycolate transporter (reversible), no gene assigned.
- D-glycerate [cytosol] + photorespiration exchange constraint [chloroplast] -> Glycerate [chloroplast]. glycerate transporter (reversible), no gene assigned.
- Adenosine 5-triphosphate + Glycerate -> Adenosine 5-diphosphate + H+, proton + 3-Phosphoglycerate in the chloroplast. GCEA kinase (EC 2.7.1.31), encoded by ATJea_1G72500. KEGG R01514.
- Glycerate [chloroplast] -> D-glycerate [cytosol] + photorespiration exchange constraint [chloroplast]. glycerate transporter, no gene assigned.
- O2, oxygen + Ribulose 1,5-bisphosphate + 3 rubisco carboxylation/oxygenation constraint -> 2 H+, proton + 3-Phosphoglycerate + 2-Phosphoglycolate in the chloroplast. RuBisCO (EC 4.1.1.39), encoded by ATJea_5G38140 and AtCg00490. KEGG R03140.
- O2, oxygen + Ribulose 1,5-bisphosphate + 3 rubisco carboxylation/oxygenation constraint -> 2 H+, proton + 3-Phosphoglycerate + 2-Phosphoglycolate in the chloroplast. RuBisCO (EC 4.1.1.39), encoded by ATJea_5G38150 and AtCg00490. KEGG R03140.
- H2O, water + Glycine + 5,10-Methylenetetrahydrofolate -> 5,6,7,8-Tetrahydrofolate + Serine in the chloroplast. 5,10-Methylenetetrahydrofolate:glycine hydroxymethyltransferase (EC 2.1.2.1), encoded by ATJea_4G39450.
- 5,6,7,8-Tetrahydrofolate + Serine -> H2O, water + Glycine + 5,10-Methylenetetrahydrofolate in the chloroplast. 5,10-Methylenetetrahydrofolate:glycine hydroxymethyltransferase (reversible) (EC 2.1.2.1), encoded by ATJea_4G39450.